638_or_mb1_mdr_rdr_dp_mb2_lib_bz_fix (JorgeAEP/JorgeEspejel_MasterThesis): Fatty Acid Metabolism
Organism: an organism or community that the file does not name
87 reactions and 9 genes.
The model file names no subsystems; reactions are grouped by the subsystem or pathway that their identifiers have in BiGG, VMH, KEGG or MetaCyc, so a group may be only a fragment of its pathway.

- 3-Hydroxypentoyl-CoA + NADP+ => 3 Oxopentanoyl CoA + H+ + NADPH in the cytosol. 3R 3 Hydroxypentanoyl CoA reductase, encoded by PIEJJB_00396.
- 3 Oxopentanoyl CoA + CoA => Acetyl-CoA + Propanoyl-CoA in the cytosol. 3 Oxopentanoyl CoA thiolase, no gene assigned.
- Acetyl-CoA + 8 H+ + 3 Malonyl CoA + 6 NADPH => 3 CO2 + 4 CoA + 2 H2O + 6 NADP+ + Octanoate (n-C8:0) in the cytosol. Fatty acid synthase  n C80   lumped reaction (EC 2.3.1.85), encoded by PIEJJB_02971 or (PIEJJB_00039 and PIEJJB_01431).
- 3 H+ + Malonyl CoA + 2 NADPH + Octanoate (n-C8:0) => CO2 + CoA + Decanoate (n-C10:0) + H2O + 2 NADP+ in the cytosol. Fatty acid synthase  n C100 (EC 2.3.1.85), encoded by PIEJJB_02971 or (PIEJJB_00039 and PIEJJB_01431).
- Decanoate (n-C10:0) + 3 H+ + Malonyl CoA + 2 NADPH => CO2 + CoA + Dodecanoate (n-C12:0) + H2O + 2 NADP+ in the cytosol. Fatty acid synthase  n C120 (EC 2.3.1.85), encoded by PIEJJB_02971 or (PIEJJB_00039 and PIEJJB_01431).
- Dodecanoate (n-C12:0) + 3 H+ + Malonyl CoA + 2 NADPH => CO2 + CoA + H2O + 2 NADP+ + Tetradecanoate (n-C14:0) in the cytosol. Fatty acid synthase  n C140 (EC 2.3.1.85), encoded by PIEJJB_00707 or PIEJJB_02971 or (PIEJJB_00039 and PIEJJB_01431).
- ATP + 7 CoA + 6 FAD + 6 H2O + 6 NAD+ + Tetradecanoate (n-C14:0) => 7 Acetyl-CoA + AMP + 6 FADH2 + 6 H+ + 6 NADH + Diphosphate in the cytosol. Fatty acid oxidation (tetradecanoate), encoded by PIEJJB_00106.
- 3 H+ + Malonyl CoA + 2 NADPH + Tetradecanoate (n-C14:0) => CO2 + CoA + H2O + Hexadecanoate (n-C16:0) + 2 NADP+ in the cytosol. Fatty acid synthase  n C160 (EC 2.3.1.85), encoded by PIEJJB_02971 or (PIEJJB_00039 and PIEJJB_01431).
- ATP + 8 CoA + 7 FAD + 7 H2O + Hexadecanoate (n-C16:0) + 7 NAD+ => 8 Acetyl-CoA + AMP + 7 FADH2 + 7 H+ + 7 NADH + Diphosphate in the cytosol. Fatty acid oxidation (n-C16:0), encoded by PIEJJB_00106.
- 3 H+ + Hexadecanoate (n-C16:0) + Malonyl CoA + 2 NADPH => CO2 + CoA + H2O + 2 NADP+ + Octadecanoate (n-C18:0) in the cytosol. Fatty acid synthase  n C180 (EC 2.3.1.85), encoded by PIEJJB_02971 or (PIEJJB_00039 and PIEJJB_01431).
- ATP + 9 CoA + 8 FAD + 8 H2O + 8 NAD+ + Octadecanoate (n-C18:0) => 9 Acetyl-CoA + AMP + 8 FADH2 + 8 H+ + 8 NADH + Diphosphate in the cytosol. Fatty acid oxidation (octadecanoate), encoded by PIEJJB_00106.
- 3 H+ + Malonyl CoA + 2 NADPH + Octadecanoate (n-C18:0) => Arachidic acid + CO2 + CoA + H2O + 2 NADP+ in the cytosol. FAS200, encoded by PIEJJB_00039 and PIEJJB_01431.
- 4 H+ + Hexadecanoate (n-C16:0) + Malonyl CoA + 3 NADPH + O2 => CO2 + CoA + 3 H2O + 3 NADP+ + Octadecenoate (n-C18:1) in the cytosol. Fatty acid synthase  n C181, encoded by PIEJJB_00039 and PIEJJB_01431.
- ATP + 9 CoA + 7 FAD + 8 H2O + 8 NAD+ + Octadecenoate (n-C18:1) => 9 Acetyl-CoA + AMP + 7 FADH2 + 8 H+ + 8 NADH + Diphosphate in the cytosol. FAO10, encoded by PIEJJB_00106.
- 4 H+ + Malonyl CoA + 3 NADPH + O2 + Tetradecanoate (n-C14:0) => CO2 + CoA + 3 H2O + Hexadecenoate (n-C16:1) + 3 NADP+ in the cytosol. Fatty acid synthase  n C161, encoded by PIEJJB_00039 and PIEJJB_01431.
- ATP + 8 CoA + 6 FAD + 7 H2O + Hexadecenoate (n-C16:1) + 7 NAD+ => 8 Acetyl-CoA + AMP + 6 FADH2 + 7 H+ + 7 NADH + Diphosphate in the cytosol. FAO11, encoded by PIEJJB_00106.
- 1-hexadecanoyl-sn-glycerol 3-phosphate + H2O <=> Glycerol 3-phosphate + 3 H+ + Hexadecenoate (n-C16:1) in the cytosol. HDECH, no gene assigned.
- FAD + Hexadecenoyl-CoA (n-C16:1CoA) <=> FADH2 + (E)-hexadec-2-enoyl-CoA in the cytosol. Acyl CoA dehydrogenase  cis hexadec 9 enoyl CoA, no gene assigned.
- S 3 hydroxy 9Z hexadecenyl CoA <=> H2O + (E)-hexadec-2-enoyl-CoA in the cytosol. 3 hydroxyacyl CoA dehydratase  3 hydroxy  9Z  hexadecenyl CoA, encoded by PIEJJB_00396.
- FAD + Octadecenoyl-CoA (n-C18:1CoA) <=> FADH2 + Trans cis octadeca 2 9 dienoyl CoA in the cytosol. Acyl CoA dehydrogenase  acyl CoA dehydrogenase  oleicyl CoA   C181d9, no gene assigned.
- S 3 hydroxy 9Z octadecenyl CoA <=> H2O + Trans cis octadeca 2 9 dienoyl CoA in the cytosol. 3 hydroxyacyl CoA dehydratase  3 hydroxy  9Z  octadecenyl CoA, encoded by PIEJJB_00396.
- H2O + Hep 2 enoyl CoA <=> 3 Hydroxyheptanoyl CoA in the cytosol. 3 hydroxyacyl CoA dehydratase  3 hydroxyheptanoyl CoA, encoded by PIEJJB_00396.
- 3 Hydroxyheptanoyl CoA + NAD+ => 3 oxoheptanoyl CoA + H+ + NADH in the cytosol. 3 hydroxyacyl CoA dehydrogenase   3 oxoheptaryl CoA, encoded by PIEJJB_00396.
- H2O + Nona 2 enoyl CoA <=> 3 Hydroxynonanoyl CoA in the cytosol. 3 hydroxyacyl CoA dehydratase  3 hydroxynonanoyl CoA, encoded by PIEJJB_00396.
- 3 Hydroxynonanoyl CoA + NAD+ => 3 Oxononanoyl CoA + H+ + NADH in the cytosol. 3 hydroxyacyl CoA dehydrogenase  3 oxononaryl CoA, encoded by PIEJJB_00396.
- H2O + Phenyl deca 2 enoyl CoA <=> 3 Hydroxyphenyldecanoyl CoA in the cytosol. 3 hydroxyacyl CoA dehydratase  3 hydroxyphenyldecanoyl CoA, encoded by PIEJJB_00396.
- 3 Hydroxyphenyldecanoyl CoA + NAD+ => 3 Oxophenyldecanoyl CoA + H+ + NADH in the cytosol. 3 hydroxyacyl CoA dehydrogenase  3 oxophenydecanoyl CoA, encoded by PIEJJB_00396.
- H2O + Phenyl nona 2 enoyl CoA <=> 3 Hydroxyphenylnonanoyl CoA in the cytosol. 3 hydroxyacyl CoA dehydratase  3 hydroxyphenylnonanoyl CoA, encoded by PIEJJB_00396.
- 3 Hydroxyphenylnonanoyl CoA + NAD+ => 3 Oxophenylnonanoyl CoA + H+ + NADH in the cytosol. 3 hydroxyacyl CoA dehydrogenase  3 oxophenynonanoyl CoA, encoded by PIEJJB_00396.
- H2O + Phenyl octa 2 enoyl CoA <=> 3 Hydroxyphenyloctanoyl CoA in the cytosol. 3 hydroxyacyl CoA dehydratase  3 hydroxyphenyloctanoyl CoA, encoded by PIEJJB_00396.
- 3 Hydroxyphenyloctanoyl CoA + NAD+ => 3 Oxophenyloctanoyl CoA + H+ + NADH in the cytosol. 3 hydroxyacyl CoA dehydrogenase  3 oxophenyoctanoyl CoA, encoded by PIEJJB_00396.
- H2O + Phenyl hepta 2 enoyl CoA <=> 3 Hydroxyphenylheptanoyl CoA in the cytosol. 3 hydroxyacyl CoA dehydratase  3 hydroxyphenylheptanoyl CoA, encoded by PIEJJB_00396.
- 3 Hydroxyphenylheptanoyl CoA + NAD+ => 3 Oxophenylheptanoyl CoA + H+ + NADH in the cytosol. 3 hydroxyacyl CoA dehydrogenase  3 oxophenyheptanoyl CoA, encoded by PIEJJB_00396.
- H2O + Phenyl hexa 2 enoyl CoA <=> 3 Hydroxyphenylhexanoyl CoA in the cytosol. 3 hydroxyacyl CoA dehydratase  3 hydroxyphenylhexanoyl CoA, encoded by PIEJJB_00396.
- 3 Hydroxyphenylhexanoyl CoA + NAD+ => 3 Oxophenylhexanoyl CoA + H+ + NADH in the cytosol. 3 hydroxyacyl CoA dehydrogenase  3 oxophenyhexanoyl CoA, encoded by PIEJJB_00396.
- H2O + Phenyl pent 2 enoyl CoA <=> 3 Hydroxyphenylpentanoyl CoA in the cytosol. 3 hydroxyacyl CoA dehydratase  3 hydroxyphenylpentanoyl CoA, encoded by PIEJJB_00396.
- 3 Hydroxyphenylpentanoyl CoA + NAD+ => 3 Oxophenylpentanoyl CoA + H+ + NADH in the cytosol. 3 hydroxyacyl CoA dehydrogenase  3 oxophenypentanoyl CoA, encoded by PIEJJB_00396.
- H2O + 4 Phenyl but 2 enoyl CoA <=> 3 Hydroxyphenylbutanoyl CoA in the cytosol. 3 hydroxyacyl CoA dehydratase  3 hydroxyphenylbutyryl CoA, encoded by PIEJJB_00396.
- 3 Hydroxyphenylbutanoyl CoA + NAD+ => 3 Oxophenylbutanoyl CoA + H+ + NADH in the cytosol. 3 hydroxyacyl CoA dehydrogenase  3 oxophenybutyryl CoA, encoded by PIEJJB_00396.
- 6 acetylthiohex 2 enoyl CoA + H2O <=> 3 Hydroxy 6 acetylthiohexanoyl CoA in the cytosol. 3 hydroxyacyl CoA dehydratase  3 hydroxy 6 acetylthiohexanoyl CoA, encoded by PIEJJB_00396.
- 3 Hydroxy 6 acetylthiohexanoyl CoA + NAD+ => 3 Oxo 6 acetylthiohexanoyl CoA + H+ + NADH in the cytosol. 3 hydroxyacyl CoA dehydrogenase  3 oxo 6acetylthiohexanoyl CoA, encoded by PIEJJB_00396.
- S 3 hydroxy 7Z tetradecenyl CoA <=> H2O + Trans cis tetradeca 2 7 dienoyl CoA in the cytosol. 3 hydroxyacyl CoA dehydratase  3 hydroxy  7Z  tetradecenyl CoA, encoded by PIEJJB_00396.
- FAD + Tetradecenoyl-CoA (n-C14:1CoA) <=> FADH2 + Trans cis tetradeca 2 7 dienoyl CoA in the cytosol. Acyl CoA dehydrogenase  cis tetradec 7 enoyl CoA, no gene assigned.
- S 3 hydroxy 5Z dodedecenyl CoA <=> Trans cis dodedeca 2 5 dienoyl CoA + H2O in the cytosol. 3 hydroxyacyl CoA dehydratase  3 hydroxy  5Z  dodedecenyl CoA, encoded by PIEJJB_00396.
- FAD + Cis dodedec 5 enoyl CoA <=> FADH2 + Trans cis dodedeca 2 5 dienoyl CoA in the cytosol. Acyl CoA dehydrogenase  cis dodedec 5 enoyl CoA  C121d5, no gene assigned.
- S 3 hydroxy 7Z hexadecenyl CoA <=> H2O + Trans cis hexadeca 2 7 dienoyl CoA in the cytosol. 3 hydroxyacyl CoA dehydratase  3 hydroxy  7Z  hexadecenyl CoA, encoded by PIEJJB_00396.
- FAD + Cis hexadec 7 enoyl CoA <=> FADH2 + Trans cis hexadeca 2 7 dienoyl CoA in the cytosol. Acyl CoA dehydrogenase  cis hexadec 7 enoyl CoA, no gene assigned.
- 3-hydroxy-(5Z)-dodecenoyl-CoA <=> H2O + Trans cis tetradeca 2 5 dienoyl CoA in the cytosol. 3 hydroxyacyl CoA dehydratase  3 hydroxy  5Z  tetradecenyl CoA, encoded by PIEJJB_00396.
- FAD + Cis tetradec 5 enoyl CoATetradecenoyl CoA n C141d5CoA <=> FADH2 + Trans cis tetradeca 2 5 dienoyl CoA in the cytosol. Acyl CoA dehydrogenase  cis tetradec 5 enoyl CoA, no gene assigned.
- S 3 hydroxy 9Z 12Z octadecedienyl CoA <=> H2O + Trans cis cis octadeca 2 9 12 trienoyl CoA in the cytosol. 3 hydroxyacyl CoA dehydratase  3 hydroxy  9Z 12Z  octadec dienyl CoA, encoded by PIEJJB_00396.
- FAD + Linoleic coenzyme A <=> FADH2 + Trans cis cis octadeca 2 9 12 trienoyl CoA in the cytosol. Acyl CoA dehydrogenase  linoleic coenzyme A, no gene assigned.
- 3-hydroxy-(7Z,10Z)-hexadecadienoyl-CoA <=> H2O + Trans cis cis hexadeca 2 7 10 trienoyl CoA in the cytosol. 3 hydroxyacyl CoA dehydratase  3 hydroxy  7Z 10Z  hexadec dienyl CoA, encoded by PIEJJB_00396.
- FAD + Cis cis hexadec 7 10 dienoyl CoA <=> FADH2 + Trans cis cis hexadeca 2 7 10 trienoyl CoA in the cytosol. Acyl CoA dehydrogenase  cis cis hexadec 7 10 dienoyl CoA, no gene assigned.
- S 3 hydroxy 5Z 8Z tetradecedienyl CoA <=> H2O + Trans cis cis tetradec 2 5 8 trienoyl CoA in the cytosol. 3 hydroxyacyl CoA dehydratase  3 hydroxy  5Z 8Z  tetradec dienyl CoA, encoded by PIEJJB_00396.
- FAD + Cis cis tetradec 5 8 dienoyl CoA <=> FADH2 + Trans cis cis tetradec 2 5 8 trienoyl CoA in the cytosol. Acyl CoA dehydrogenase  cis cis tetradec 5 8 dienoyl CoA, no gene assigned.
- S 3 hydroxy 6Z dodedecenyl CoA <=> Trans cis dodedec 2 6 dienoyl CoA + H2O in the cytosol. 3 hydroxyacyl CoA dehydratase  3 hydroxy  6Z  dodedecenyl CoA, encoded by PIEJJB_00396.
- 3 Hydroxy 4Z decenoyl CoA <=> 2 trans 4 cis decadienoyl CoA + H2O in the cytosol. 3 hydroxyacyl CoA dehydratase  3 hydroxy  4Z  decenyl CoA, encoded by PIEJJB_00396.
- 2 trans 4 cis decadienoyl CoA + H+ + NADPH => Trans-Dec-2-enoyl-CoA + NADP+ in the cytosol. 2 4 dienoyl CoA reductase, encoded by PIEJJB_01942.
- FAD + 4 cis decenoyl CoA <=> FADH2 + 2 trans 4 cis decadienoyl CoA in the cytosol. Acyl CoA dehydrogenase  4 cis decenoyl CoA, no gene assigned.
- ATP [cytosol] + CoA [cytosol] + H+ [periplasm] + Linoleic acid (all cis C18:2) n-6 [periplasm] => AMP [cytosol] + H+ [cytosol] + Linoleic coenzyme A [cytosol] + Diphosphate [cytosol]. Fatty acid CoA ligase  linoleic acid transport via vectoral Co A coupling, no gene assigned.
- S 3 hydroxy 9Z hexadecenyl CoA + NAD+ => 3 oxo 9Z hexadecenyl CoA + H+ + NADH in the cytosol. 3 hydroxyacyl CoA dehydrogenase  3 oxo  9Z  hexadecenyl CoA, encoded by PIEJJB_00396.
- 3 oxo 9Z hexadecenyl CoA + CoA => Acetyl-CoA + Tetradecenoyl-CoA (n-C14:1CoA) in the cytosol. Acetyl CoA C acyltransferase  cis tetradec 7 enoyl CoA, no gene assigned.
- S 3 hydroxy 7Z tetradecenyl CoA + NAD+ => 3 oxo 7Z tetradecenyl CoA + H+ + NADH in the cytosol. 3 hydroxyacyl CoA dehydrogenase  3 oxo  7Z  tetradecenyl CoA, encoded by PIEJJB_00396.
- 3 oxo 7Z tetradecenyl CoA + CoA => Acetyl-CoA + Cis dodedec 5 enoyl CoA in the cytosol. Acetyl CoA C acyltransferase  cis dodedec 5 enoyl CoA  C121d5, no gene assigned.
- S 3 hydroxy 5Z dodedecenyl CoA + NAD+ => 3 oxo 5Z dodedecenyl CoA + H+ + NADH in the cytosol. 3 hydroxyacyl CoA dehydrogenase  3 oxo  5Z  dodedecenyl CoA, encoded by PIEJJB_00396.
- CoA + 3 oxo 5Z dodedecenyl CoA => Acetyl-CoA + 1-decanoyl-CoA in the cytosol. Acetyl CoA C acyltransferase  cis dec 3 enoyl CoA  C101d3, no gene assigned.
- 1-decanoyl-CoA => Trans-Dec-2-enoyl-CoA in the cytosol. Decenyl coa cis trans isomerization  cis dec 3 enoyl CoA, encoded by PIEJJB_00396.
- S 3 hydroxy 9Z octadecenyl CoA + NAD+ => 3 oxo 9Z octadecenyl CoA + H+ + NADH in the cytosol. 3 hydroxyacyl CoA dehydrogenase  3 oxo  9Z  octadecenyl CoA, encoded by PIEJJB_00396.
- 3 oxo 9Z octadecenyl CoA + CoA => Acetyl-CoA + Cis hexadec 7 enoyl CoA in the cytosol. Acetyl CoA C acyltransferase  cis hexadec 7 enoyl CoA, no gene assigned.
- S 3 hydroxy 7Z hexadecenyl CoA + NAD+ => 3 oxo 7Z hexadecenyl CoA + H+ + NADH in the cytosol. 3 hydroxyacyl CoA dehydrogenase  3 oxo  7Z  hexadecenyl CoA, encoded by PIEJJB_00396.
- 3 oxo 7Z hexadecenyl CoA + CoA => Acetyl-CoA + Cis tetradec 5 enoyl CoATetradecenoyl CoA n C141d5CoA in the cytosol. Acetyl CoA C acyltransferase  cis tetradec 5 enoyl CoA, no gene assigned.
- 3-hydroxy-(5Z)-dodecenoyl-CoA + NAD+ => 3 oxo 5Z tetradecenyl CoA + H+ + NADH in the cytosol. 3 hydroxyacyl CoA dehydrogenase  3 oxo  5Z  tetradecenyl CoA, encoded by PIEJJB_00396.
- 3 oxo 5Z tetradecenyl CoA + CoA => Acetyl-CoA + Cis dodedec 3 enoyl CoAdodedecenoyl CoA n C121d3CoA in the cytosol. Acetyl CoA C acyltransferase  cis dodedec 3 enoyl CoA  C121d3, no gene assigned.
- Cis dodedec 3 enoyl CoAdodedecenoyl CoA n C121d3CoA => Trans-Dodec-2-enoyl-CoA in the cytosol. Dodecenyl coa cis trans isomerization  cis dodec 3 enoyl CoA, encoded by PIEJJB_00396.
- S 3 hydroxy 9Z 12Z octadecedienyl CoA + NAD+ => 3 oxo 9Z 12Z octadec dienyl CoA + H+ + NADH in the cytosol. 3 hydroxyacyl CoA dehydrogenase  3 oxo  9Z 12Z  octadec dienyl CoA, encoded by PIEJJB_00396.
- 3 oxo 9Z 12Z octadec dienyl CoA + CoA => Acetyl-CoA + Cis cis hexadec 7 10 dienoyl CoA in the cytosol. Acetyl CoA C acyltransferase  cis cis hexadec 7 10 dienoyl CoA, no gene assigned.
- 3-hydroxy-(7Z,10Z)-hexadecadienoyl-CoA + NAD+ => 3-oxo-(7Z,10Z)-hexadecadienoyl-CoA + H+ + NADH in the cytosol. 3 hydroxyacyl CoA dehydrogenase  3 oxo  7Z 10Z  hexadec dienyl CoA, encoded by PIEJJB_00396.
- 3-oxo-(7Z,10Z)-hexadecadienoyl-CoA + CoA => Acetyl-CoA + Cis cis tetradec 5 8 dienoyl CoA in the cytosol. Acetyl CoA C acyltransferase  cis cis tetradec 5 8 dienoyl CoA, no gene assigned.
- S 3 hydroxy 5Z 8Z tetradecedienyl CoA + NAD+ => 3 oxo 5Z 8Z tetradec dienyl CoA + H+ + NADH in the cytosol. 3 hydroxyacyl CoA dehydrogenase  3 oxo  5Z 8Z  tetradec dienyl CoA, encoded by PIEJJB_00396.
- 3 oxo 5Z 8Z tetradec dienyl CoA + CoA => Acetyl-CoA + Cis cis dodedec 3 6 dienoyl CoA in the cytosol. Acetyl CoA C acyltransferase  cis cis dodedec 3 6 dienoyl CoA, no gene assigned.
- Cis cis dodedec 3 6 dienoyl CoA => Trans cis dodedec 2 6 dienoyl CoA in the cytosol. Cis trans isomerization  cis trans isomerization  3Z 6Z dodec dienoyl CoA, encoded by PIEJJB_00396.
- S 3 hydroxy 6Z dodedecenyl CoA + NAD+ => 3 oxo 6Z dodedecenyl CoA + H+ + NADH in the cytosol. 3 hydroxyacyl CoA dehydrogenase  3 oxo  6Z  dodedecenyl CoA, encoded by PIEJJB_00396.
- 3 oxo 6Z dodedecenyl CoA + CoA => Acetyl-CoA + 4 cis decenoyl CoA in the cytosol. Acetyl CoA C acyltransferase  4 cis decenoyl CoA, no gene assigned.
- 3 Hydroxy 4Z decenoyl CoA + NAD+ => 3 oxo 4Z decenoyl CoA + H+ + NADH in the cytosol. 3 hydroxyacyl CoA dehydrogenase  3 oxo  4Z  decenyl CoA, encoded by PIEJJB_00396.
- H+ + Malonyl CoA => Acetyl-CoA + CO2 in the cytosol. Malonyl-CoA Decarboxylase cytoplasmic (EC 4.1.1.9), encoded by PIEJJB_00998 and PIEJJB_01007.
- H2O + Phosphatidylethanolamine (dihexadecanoyl, n-C16:0) => 2-Acyl-sn-glycero-3-phosphoethanolamine (n-C16:0) + H+ + Hexadecanoate (n-C16:0) in the cytosol. PLIPA1E160 (EC 3.1.1.32), no gene assigned.
- H2O + Phosphatidylethanolamine (dioctadecanoyl, n-C18:0) => 2-Acyl-sn-glycero-3-phosphoethanolamine (n-C18:0) + H+ + Octadecanoate (n-C18:0) in the cytosol. PLIPA1E180 (EC 3.1.1.32), no gene assigned.